Organism: Neisseria subflava NJ9703
Category: Metabolite Pathway / Metabolic
Propagated by homology from SMP0002122

Summary
The degradation of cysteine starts with L-cysteine reacting with l-cysteine desulfhydrase resulting in the release of a hydrogen sulfide, a hydrogen ion and a a 2-aminoprop-2-enoate. The latter compound in turn reacts spontaneously to form a 2-iminopropanoate. This compound in turn reacts spontaneously with water and a hydrogen ion resulting in the release of ammonium and pyruvate.

Pathway: L-Cysteine Degradation (SMP0646224)